One subsystem of KBase model GCF_000325665.1, a genome-scale metabolic model of Brachyspira pilosicoli P43/6/78: 10 reactions and 3 genes.
The model file names no subsystems; reactions are grouped by the subsystem or pathway that their identifiers have in BiGG, VMH, KEGG or MetaCyc, so a group may be only a fragment of its pathway.

1. 5-Amino-2-oxopentanoate:2-oxoglutarate aminotransferase, EC 2.6.1.9
   2-Oxoglutarate + L-histidinol-phosphate <-> L-Glutamate + imidazole acetol-phosphate  (cytosol)
   Genes: BPP43_RS00115

2. L-Histidinol-phosphate phosphohydrolase, EC 3.1.3.15
   H2O + L-histidinol-phosphate -> Phosphate + L-Histidinol  (cytosol)
   Genes: BPP43_RS09995

3. L-Histidinol:NAD+ oxidoreductase, EC 1.1.1.23
   H2O + 2 NAD + L-Histidinol -> 2 NADH + 3 H+ + L-Histidine  (cytosol)

4. Imidazole acetaldehyde:NAD+ oxidoreductase, EC 1.2.1.3
   H2O + NAD + Imidazole acetaldehyde -> NADH + 2 H+ + 4-Imidazoleacetate  (cytosol)
   Genes: BPP43_RS03770

5. 1-(5-phospho-D-ribosyl)-ATP:diphosphate phospho-alpha-D-ribosyl-transferase, EC 2.4.2.17
   ATP + PRPP -> PPi + H+ + Phosphoribosyl-ATP  (cytosol)

6. Phosphoribosyl-ATP pyrophosphohydrolase, EC 3.6.1.31
   H2O + Phosphoribosyl-ATP -> PPi + 2 H+ + Phosphoribosyl-AMP  (cytosol)

7. 1-(5-phospho-D-ribosyl)-AMP 1,6-hydrolase, EC 3.5.4.19
   H2O + Phosphoribosyl-AMP -> phosphoribosylformiminoaicar-phosphate  (cytosol)

8. N-(5'-Phospho-D-ribosylformimino)-5-amino-1- (5''-phospho-D-ribosyl)-4-imidazolecarboxamide ketol-isomerase, EC 5.3.1.16
   H+ + phosphoribosylformiminoaicar-phosphate -> phosphoribulosylformimino-AICAR-phosphate  (cytosol)

9. Imidazole-glycerol-3-phosphate synthase, EC 2.4.2.-, 4.1.3.-, 4.3.2.10
   L-Glutamine + phosphoribulosylformimino-AICAR-phosphate -> L-Glutamate + 2 H+ + D-erythro-imidazol-glycerol-phosphate + AICAR  (cytosol)

10. D-erythro-1-(Imidazol-4-yl)glycerol 3-phosphate hydro-lyase, EC 4.2.1.19
   D-erythro-imidazol-glycerol-phosphate -> H2O + imidazole acetol-phosphate  (cytosol)

Subsystem: Histidine metabolism